L-asparagine degradation I in an organism or community that the file does not name
Subsystem of CG (cumbof/muODE), a genome-scale metabolic model of an organism or community that the file does not name. It holds 4 reactions and 4 genes.

1. L-Glutamine amidohydrolase, EC 3.5.1.38, 3.5.1.1
   H2O + L-Glutamine => NH3 + L-Glutamate  (cytosol)
   Genes: CP102272_1_1718 or CP102272_1_2093

2. L-Asparagine amidohydrolase, EC 3.5.1.38, 3.5.1.1
   H2O + L-Asparagine => NH3 + L-Aspartate  (cytosol)
   Genes: CP102272_1_1718 or CP102272_1_2093

3. L-Aspartate ammonia-lyase, EC 4.3.1.1
   L-Aspartate => NH3 + Fumarate  (cytosol)
   Genes: CP102272_1_1718 or CP102272_1_2093 or CP102272_1_45 or CP102272_1_5438

4. D-Glutamine amidohydrolase, EC 3.5.1.38, 3.5.1.1
   H2O + D-Glutamine => NH3 + D-Glutamate  (cytosol)
   Genes: CP102272_1_1718 or CP102272_1_2093